One subsystem of SRR9206473.asm1 (Gibbons-Lab/2021_microbiome_course_data), a genome-scale metabolic model of an organism or community that the file does not name: 3 reactions and 3 genes.
The model file names no subsystems; reactions are grouped by the subsystem or pathway that their identifiers have in BiGG, VMH, KEGG or MetaCyc, so a group may be only a fragment of its pathway.

1. Geranylgeranyltranstransferase, EC 2.5.1.81
   Geranylgeranyl diphosphate + Isopentenyl diphosphate → All trans Pentaprenyl diphosphate + Diphosphate  (cytosol)
   Genes: k141_1218_162 or k141_367_8
   Rhea 25694, 25695; KEGG R07475; MetaNetX MNXR100137

2. Trans pentaprenyltranstransferase, EC 2.5.1.-
   Isopentenyl diphosphate + All trans Pentaprenyl diphosphate → All trans Hexaprenyl diphosphate + Diphosphate  (cytosol)
   Genes: k141_367_8
   Rhea 22632, 22633; KEGG R05613; MetaNetX MNXR103150

3. 2C-methyl-D-erythritol 2,4 cyclodiphosphate dehydratase
   2-C-methyl-D-erythritol 2,4-cyclodiphosphate + NADPH → 1-hydroxy-2-methyl-2-(E)-butenyl 4-diphosphate + H2O + NADP+  (cytosol)
   Genes: k141_716_52
   MetaNetX MNXR101451

Subsystem: Terpenoid backbone biosynthesis